Pathway: Chlorocyclohexane and chlorobenzene degradation - Sulfitobacter sp. S190
KEGG pathway susq00361
Organism: Sulfitobacter sp. S190 (Prokaryotes > Bacteria > Alphaproteobacteria > Sulfitobacter)
Genes are placed on KEGG's reference pathway by orthology. The organism may not use every step.
Only part of this genome's gene assignments is listed here.
Class: Metabolism > Xenobiotics biodegradation and metabolism

Reactions:
  Benzene-1,2,4-triol => 2-Maleylacetate. Benzene-1,2,4-triol + Oxygen <=> 2-Maleylacetate (R03891, EC 1.13.11.37). Catalysed by hydroxyquinol 1,2-dioxygenase: K3756_04025.
  Chloroacetic acid => Glycolate. Chloroacetic acid + H2O <=> Glycolate + Hydrochloric acid (R05287, EC 3.8.1.2, 3.8.1.3). Catalysed by 2-haloacid dehalogenase: K3756_04435; haloacetate dehalogenase: K3756_09465.
  3-Chloro-cis,cis-muconate => Protoanemonin. 3-Chloro-cis,cis-muconate <=> Protoanemonin + Hydrochloric acid + CO2 (R05390, EC 5.5.1.1). Catalysed by muconate cycloisomerase: K3756_04020.
  4-Chlorocatechol => 5-Chloro-2-hydroxymuconic semialdehyde. 4-Chlorocatechol + Oxygen <=> 5-Chloro-2-hydroxymuconic semialdehyde (R05406, EC 1.13.11.2). Catalysed by catechol 2,3-dioxygenase: K3756_15730.
